Alanine, aspartate and glutamate metabolism in Kangiella koreensis DSM 16069
Subsystem of KBase model GCF_000024085.1, a genome-scale metabolic model of Kangiella koreensis DSM 16069. It holds 14 reactions and 15 genes.
The model file names no subsystems; reactions are grouped by the subsystem or pathway that their identifiers have in BiGG, VMH, KEGG or MetaCyc, so a group may be only a fragment of its pathway.

1. L-Aspartic acid:oxygen oxidoreductase (deaminating), EC 1.4.3.16, 1.4.3.2
   H2O + O2 + L-Aspartate -> NH3 + H2O2 + Oxaloacetate  (cytosol)
   Genes: KKOR_RS03745

2. L-Aspartate:2-oxoglutarate aminotransferase, EC 2.6.1.1
   2-Oxoglutarate + L-Aspartate <-> L-Glutamate + Oxaloacetate  (cytosol)
   Genes: KKOR_RS04560

3. L-glutamine:D-fructose-6-phosphate isomerase (deaminating), EC 2.6.1.16
   L-Glutamine + D-fructose-6-phosphate <-> L-Glutamate + D-Glucosamine phosphate  (cytosol)
   Genes: KKOR_RS13175

4. (S)-1-pyrroline-5-carboxylate:NAD+ oxidoreductase, EC 1.5.1.12
   2 H2O + NAD + 1-Pyrroline-5-carboxylate <-> NADH + L-Glutamate + H+  (cytosol)
   Genes: KKOR_RS10825

5. L-Glutamate:NAD+ oxidoreductase (deaminating), EC 1.4.1.2, 1.4.1.3, 1.4.1.4
   H2O + NAD + L-Glutamate <-> NADH + NH3 + 2-Oxoglutarate + H+  (cytosol)
   Genes: KKOR_RS10000

6. L-Glutamate:NADP+ oxidoreductase (deaminating), EC 1.4.1.3, 1.4.1.4
   H2O + NADP + L-Glutamate <-> NADPH + NH3 + 2-Oxoglutarate + H+  (cytosol)
   Genes: KKOR_RS10440

7. L-Glutamate:NADP+ oxidoreductase (transaminating), EC 1.4.1.13
   NADP + 2 L-Glutamate <-> NADPH + 2-Oxoglutarate + L-Glutamine + H+  (cytosol)
   Genes: KKOR_RS08840

8. L-aspartate:L-glutamine amido-ligase (AMP-forming), EC 6.3.5.4
   H2O + ATP + L-Aspartate + L-Glutamine -> PPi + AMP + L-Glutamate + 2 H+ + L-Asparagine  (cytosol)
   Genes: KKOR_RS10310

9. L-Glutamate:ammonia ligase (ADP-forming), EC 6.3.1.2
   ATP + NH3 + L-Glutamate -> ADP + Phosphate + L-Glutamine + H+  (cytosol)
   Genes: KKOR_RS11495

10. L-Glutamine amidohydrolase, EC 3.5.1.2, 3.5.1.38, 6.3.5.4
   H2O + L-Glutamine -> NH3 + L-Glutamate  (cytosol)
   Genes: KKOR_RS03415 or KKOR_RS05420

11. L-Aspartate:ammonia ligase (AMP-forming), EC 6.3.1.1, 6.3.5.4
   ATP + NH3 + L-Aspartate -> PPi + AMP + 2 H+ + L-Asparagine  (cytosol)
   Genes: KKOR_RS02830

12. L-Alanine:NAD+ oxidoreductase (deaminating), EC 1.4.1.1
   H2O + NAD + L-Alanine <-> NADH + NH3 + Pyruvate + H+  (cytosol)
   Genes: KKOR_RS05630

13. L-Citrulline:L-aspartate ligase (AMP-forming), EC 6.3.4.5
   ATP + L-Aspartate + Citrulline <-> PPi + AMP + 2 H+ + L-Argininosuccinate  (cytosol)
   Genes: KKOR_RS02730

14. 2-(Nomega-L-arginino)succinate arginine-lyase (fumarate-forming), EC 4.3.2.1
   L-Argininosuccinate <-> L-Arginine + Fumarate  (cytosol)
   Genes: KKOR_RS02750